Cardiolipin Biosynthesis CL(14:1(9Z)/16:0/16:1(9Z)/18:1(11Z)) (SMP0097225, PW098248)

Organism: Drosophila melanogaster
Category: Metabolic

Description
Cardiolipin (CL) is an important component of the inner mitochondrial membrane where it constitutes about 20% of the total lipid composition. It is essential for the optimal function of numerous enzymes that are involved in mitochondrial energy metabolism (Wikipedia). Cardiolipin biosynthesis occurs mainly in the mitochondria, but there also exists an alternative synthesis route for CDP-diacylglycerol that takes place in the endoplasmic reticulum. This second route may supplement this pathway. All membrane-localized enzymes are coloured dark green in the image. First, dihydroxyacetone phosphate (or glycerone phosphate) from glycolysis is used by the cytosolic enzyme glycerol-3-phosphate dehydrogenase [NAD(+)] to synthesize sn-glycerol 3-phosphate. Second, the mitochondrial outer membrane enzyme glycerol-3-phosphate acyltransferase esterifies an acyl-group to the sn-1 position of sn-glycerol 3-phosphate to form 1-acyl-sn-glycerol 3-phosphate (lysophosphatidic acid or LPA). Third, the enzyme 1-acyl-sn-glycerol-3-phosphate acyltransferase converts LPA into phosphatidic acid (PA or 1,2-diacyl-sn-glycerol 3-phosphate) by esterifying an acyl-group to the sn-2 position of the glycerol backbone. PA is then transferred to the inner mitochondrial membrane to continue cardiolipin synthesis. Fourth, magnesium-dependent phosphatidate cytidylyltransferase catalyzes the conversion of PA into CDP-diacylglycerol. Fifth, CDP-diacylglycerol--glycerol-3-phosphate 3-phosphatidyltransferase synthesizes phosphatidylglycerophosphate (PGP). Sixth, phosphatidylglycerophosphatase and protein-tyrosine phosphatase dephosphorylates PGP to form phosphatidylglycerol (PG). Last, cardiolipin synthase catalyzes the synthesis of cardiolipin by transferring a phosphatidyl group from a second CDP-diacylglycerol to PG. It requires a divalent metal cation cofactor.

Steps
1. NADH + Dihydroxyacetone phosphate + Hydrogen Ion => NAD + Glycerol 3-phosphate; enzyme: Glycerol-3-phosphate dehydrogenase [NAD(+)], cytoplasmic (Gpdh)
2. Myristoleoyl-CoA + Glycerol 3-phosphate => Coenzyme A + LPA(14:1(9Z)/0:0); enzyme: BcDNA.GH07066 (mino)
3. Palmityl-CoA + LPA(14:1(9Z)/0:0) => Coenzyme A + PA(14:1(9Z)/16:0); enzyme: 1-acyl-sn-glycerol-3-phosphate acyltransferase (Agpat1)
4. Transport: PA(14:1(9Z)/16:0) [Mitochondrial Outer Membrane] => PA(14:1(9Z)/16:0) [Mitochondrial Inner Membrane]
5. Cytidine triphosphate + PA(14:1(9Z)/16:0) => Pyrophosphate + CDP-DG(14:1(9Z)/16:0); enzyme: Phosphatidate cytidylyltransferase (CdsA-RA); EC 2.7.7.41
6. CDP-DG(14:1(9Z)/16:0) + Glycerol 3-phosphate => Cytidine monophosphate + PGP(14:1(9Z)/16:0); enzyme: CDP-diacylglycerol--glycerol-3-phosphate 3-phosphatidyltransferase (PL D); EC 2.7.8.5
7. Water + PGP(14:1(9Z)/16:0) => PG(14:1(9Z)/16:0) + Phosphate; enzyme: Phosphatidylglycerophosphatase and protein-tyrosine phosphatase 1 (PTPMT1)
8. CDP-DG(16:1(9Z)/18:1(11Z)) + PG(14:1(9Z)/16:0) => Cytidine monophosphate + CL(14:1(9Z)/16:0/16:1(9Z)/18:1(11Z)); enzyme: Probable cardiolipin synthase (CMP-forming) (CLS)

Linked pathways
Glycolysis via Dihydroxyacetone phosphate

Proteins
Phosphatidate cytidylyltransferase (CdsA-RA, B6IDT4); BcDNA.GH07066 (mino, Q9Y137); 1-acyl-sn-glycerol-3-phosphate acyltransferase (Agpat1, Q9VYJ4); Glycerol-3-phosphate dehydrogenase [NAD(+)], cytoplasmic (Gpdh, Q9VML0); CDP-diacylglycerol--glycerol-3-phosphate 3-phosphatidyltransferase (PL D, Q9VE36); Phosphatidylglycerophosphatase and protein-tyrosine phosphatase 1 (PTPMT1, Q9VCI6); Probable cardiolipin synthase (CMP-forming) (CLS, Q9VBN4)

Metabolites
CDP-DG(14:1(9Z)/16:0); CDP-DG(16:1(9Z)/18:1(11Z)); CL(14:1(9Z)/16:0/16:1(9Z)/18:1(11Z)); Coenzyme A; Cytidine monophosphate; Cytidine triphosphate; Dihydroxyacetone phosphate; Glycerol 3-phosphate; Hydrogen Ion; LPA(14:1(9Z)/0:0); Myristoleoyl-CoA; NAD; NADH; PA(14:1(9Z)/16:0); PG(14:1(9Z)/16:0); PGP(14:1(9Z)/16:0); Palmityl-CoA; Phosphate; Pyrophosphate; Water